Lysine metabolism in Salmonella enterica subsp enterica serovar Enteritidis str 2010 1237
Subsystem of AGORA2 Salmonella enterica subsp enterica serovar Enteritidis str 2010 1237, a genome-scale metabolic model of Salmonella enterica subsp enterica serovar Enteritidis str 2010 1237, version 2.01. It holds 15 reactions and 13 genes.

reaction | equation | compartment | EC | gene rule | PMID
4-hydroxy-tetrahydrodipicolinate synthase | L-Aspartate 4-semialdehyde + Pyruvate <=> 4-hydroxy-tetrahydrodipicolinate + H2O + H+ | cytosol | - | 1179780.3.1882.peg or 1179780.3.3818.peg | -
4-hydroxy-tetrahydrodipicolinate reductase | 4-hydroxy-tetrahydrodipicolinate + H+ + NADH <=> H2O + NAD+ + 2,3,4,5-Tetrahydrodipicolinate | cytosol | - | 1179780.3.2921.peg | -
tetrahydrodipicolinate succinylase | H2O + Succinyl-CoA + 2,3,4,5-Tetrahydrodipicolinate => CoA + N-Succinyl-2-L-amino-6-oxoheptanedioate | cytosol | 2.3.1.117 | 1179780.3.3088.peg | -
succinyldiaminopimelate transaminase | 2-Oxoglutarate + N-Succinyl-LL-2,6-diaminoheptanedioate <=> L-glutamate + N-Succinyl-2-L-amino-6-oxoheptanedioate | cytosol | 2.6.1.17 | 1179780.3.1816_8.peg | -
5-aminopentanoate:2-oxoglutarate aminotransferase | 5-Aminopentanoate + 2-Oxoglutarate <=> L-glutamate + 5-Oxopentanoate | cytosol | 2.6.1.48 | - | -
glutarate-semialdehyde:NAD+ oxidoreductase | H2O + NAD+ + 5-Oxopentanoate <=> Glutarate + 2 H+ + NADH | cytosol | 1.2.1.20 | - | -
glutaryl-CoA synthetase | ATP + CoA + Glutarate => ADP + glutaryl-CoA(5-) + phosphate | cytosol | 6.2.1.6 | - | -
N-acetyl-L,L-diaminopimelate deacetylase | H2O + N6-Acetyl-LL-2,6-diaminoheptanedioate <=> LL-2,6-Diaminoheptanedioate + Acetate | cytosol | 3.5.1.47 | 1179780.3.4119_17.peg | -
diaminopimelate epimerase | LL-2,6-Diaminoheptanedioate <=> meso-2,6-Diaminoheptanedioate | cytosol | 5.1.1.7 | YOU_RS0120550 | -
diaminopimelate decarboxylase | meso-2,6-Diaminoheptanedioate + H+ => CO2 + L-lysine | cytosol | 4.1.1.20 | 1179780.3.2874_21.peg or 1179780.3.4262_21.peg | -
Lysine 2,3-aminomutase (EC 5.4.3.2) | L-lysine <=> (3S)-3,6-Diaminohexanoate | cytosol | 5.4.3.2 | YOU_RS0106120 | -
lysine decarboxylase | H+ + L-lysine => 1,5-Diaminopentane + CO2 | cytosol | 4.1.1.18 | YOU_RS0118025 or YOU_RS0115445 | -
Cadaverine aminotranferase | 1,5-Diaminopentane + 2-Oxoglutarate => L-glutamate + H2O + H+ + Piperideine | cytosol | - | - | -
Piperideine dehydrogenase | 2 H2O + NAD+ + Piperideine => 5-Aminopentanoate + H+ + NADH | cytosol | 1.5.1 | - | -
succinyl-diaminopimelate desuccinylase | H2O + N-Succinyl-LL-2,6-diaminoheptanedioate => LL-2,6-Diaminoheptanedioate + Succinate | cytosol | 3.5.1.18 | 1179780.3.3824.peg | -

Genes: 1179780.3.2921.peg, 1179780.3.1882.peg, 1179780.3.3818.peg, 1179780.3.4119_17.peg, 1179780.3.2874_21.peg, 1179780.3.4262_21.peg, YOU_RS0120550, YOU_RS0106120, YOU_RS0118025, YOU_RS0115445, 1179780.3.3824.peg, 1179780.3.1816_8.peg, 1179780.3.3088.peg